SRR22360832_bin.28 (ParkinsonLab/Chicken_microbiome): genome-scale metabolic model of an organism or community that the file does not name
File Caccalectryoclostridium_excrementigallinarum_corn_gapFilled_adapted.xml in the GitHub repository ParkinsonLab/Chicken_microbiome.
SRR22360832_bin.28_corn_absorbed_2fibre_gapFilled-adapt

The model has 985 reactions, 942 metabolites and 202 genes. Metabolites by compartment: cytosol 835, extracellular space 107.

Subsystems (reactions, genes):
- Reactions with no subsystem: 361, 16
- Exchange and demand reactions: 109, 0
- ethanol degradation II: 45, 4
- heterolactic fermentation: 26, 7
- methylglyoxal degradation III: 26, 2
- octane oxidation: 25, 2
- hypotaurine degradation: 25, 2
- aromatic biogenic amine degradation (bacteria): 25, 2
- limonene degradation IV (anaerobic): 25, 2
- pyruvate fermentation to isobutanol (engineered): 24, 3
- glycolysis III (from glucose): 23, 5
- glycolysis I (from glucose 6-phosphate): 23, 5
- L-tryptophan degradation V (side chain pathway): 22, 3
- glycogen degradation I: 21, 4
- pyruvate fermentation to ethanol I: 21, 4
- acetylene degradation: 21, 5
- ethanolamine utilization: 21, 5
- 3-methylbutanol biosynthesis (engineered): 21, 4
- L-valine degradation II: 20, 4
- butanol and isobutanol biosynthesis (engineered): 20, 3
- 1,3-propanediol biosynthesis (engineered): 20, 2
- ethanol degradation I: 19, 3
- pyruvate fermentation to ethanol III: 19, 3
- (S)-propane-1,2-diol degradation: 19, 4
- glycolysis II (from fructose 6-phosphate): 19, 4
- pyruvate fermentation to ethanol II: 17, 2
- formaldehyde assimilation II (assimilatory RuMP Cycle): 16, 1
- alpha-tomatine degradation: 15, 2
- starch biosynthesis: 14, 5
- L-methionine biosynthesis I: 14, 4
- tRNA charging: 14, 14
- methylerythritol phosphate pathway I: 13, 5
- methylerythritol phosphate pathway II: 13, 6
- peptidoglycan recycling I: 12, 6
- L-isoleucine biosynthesis I (from threonine): 12, 4
- glycogen degradation II: 12, 3
- guanine and guanosine salvage II: 12, 1
- L-arginine biosynthesis II (acetyl cycle): 11, 7
- TCA cycle IV (2-oxoglutarate decarboxylase): 11, 3
- L-histidine biosynthesis: 11, 7
- Dummy subsystem: 10, 5
- sucrose degradation II (sucrose synthase): 10, 3
- glycogen biosynthesis I (from ADP-D-Glucose): 10, 4
- glycogen biosynthesis III (from alpha-maltose 1-phosphate): 10, 3
- L-isoleucine biosynthesis III: 10, 3
- L-valine biosynthesis: 10, 3
- methylaspartate cycle: 9, 3
- L-arginine biosynthesis III (via N-acetyl-L-citrulline): 9, 7
- TCA cycle VII (acetate-producers): 9, 3
- D-galactose degradation I (Leloir pathway): 9, 4
- PEPTIDOGLYCANSYN-PWY2: 9, 7
- sucrose degradation IV (sucrose phosphorylase): 9, 2
- chitin degradation II (Vibrio): 8, 3
- chitin degradation III (Serratia): 8, 3
- peptidoglycan recycling II: 8, 3
- partial TCA cycle (obligate autotrophs): 8, 2
- TCA cycle V (2-oxoglutarate synthase): 8, 2
- TCA cycle VI (Helicobacter): 8, 2
- TCA cycle I (prokaryotic): 8, 2
- L-lysine biosynthesis I: 8, 7
- L-lysine biosynthesis VI: 8, 7
- BAI-PWY: 8, 3
- di-trans,poly-cis-undecaprenyl phosphate biosynthesis: 8, 1
- purine nucleobases degradation II (anaerobic): 7, 5
- reductive TCA cycle I: 7, 1
- Bifidobacterium shunt: 7, 4
- BIFIDOSHUNT2: 7, 4
- L-aspartate degradation I: 7, 1
- L-aspartate biosynthesis: 7, 1
- L-glutamate degradation II: 7, 1
- sulfolactate degradation III: 7, 1
- (R)-cysteate degradation: 7, 1
- TCA cycle VIII (Chlamydia): 7, 1
- FOLATE-SYN-GS1: 7, 2
- L-lysine biosynthesis II: 7, 6
- L-lysine biosynthesis III: 7, 6
- THRBIOSYN-GS: 7, 4
- gluconeogenesis I: 7, 4
- GDP-mannose biosynthesis: 7, 3
- L-leucine biosynthesis: 7, 4
- L-isoleucine biosynthesis V: 6, 2
- reductive glycine pathway of autotrophic CO2 fixation: 6, 2
- UMP biosynthesis I: 6, 3
- L-arginine biosynthesis IV (archaebacteria): 6, 3
- UMP biosynthesis II: 6, 3
- UMP biosynthesis III: 6, 3
- UDP-alpha-D-glucose biosynthesis I: 6, 2
- L-cysteine biosynthesis I: 6, 3
- pyruvate fermentation to butanol I: 6, 2
- 1,5-anhydrofructose degradation: 6, 2
- L-cysteine biosynthesis III (from L-homocysteine): 6, 2
- L-valine degradation I: 6, 3
- N10-formyl-tetrahydrofolate biosynthesis: 6, 3
- folate transformations I: 6, 3
- glucosylglycerol biosynthesis: 6, 2
- lactose degradation III: 6, 2
- LNT-DEGRADATION: 6, 2
- D-galacturonate degradation I: 6, 2
- bile acid 7alpha-dehydroxylation: 6, 2
- bile acid 7beta-dehydroxylation: 6, 2
- UTP and CTP de novo biosynthesis: 5, 2
- tetrahydromonapterin biosynthesis: 5, 1
- erythro-tetrahydrobiopterin biosynthesis I: 5, 1
- 6-hydroxymethyl-dihydropterin diphosphate biosynthesis I: 5, 1
- preQ0 biosynthesis: 5, 1
- threo-tetrahydrobiopterin biosynthesis: 5, 1
- 6-hydroxymethyl-dihydropterin diphosphate biosynthesis IV (Plasmodium): 5, 1
- UDP-N-acetylmuramoyl-pentapeptide biosynthesis II (lysine-containing): 5, 5
- UDP-N-acetylmuramoyl-pentapeptide biosynthesis I (meso-diaminopimelate containing): 5, 5
- myo-inositol degradation I: 5, 3
- L-lysine biosynthesis V: 5, 2
- photorespiration II: 5, 3
- sucrose degradation III (sucrose invertase): 5, 2
- UDP-N-acetyl-D-glucosamine biosynthesis I: 5, 2
- formaldehyde assimilation I (serine pathway): 5, 3
- dTDP-L-rhamnose biosynthesis: 5, 1
- glucose and glucose-1-phosphate degradation: 5, 1
- GDP-glucose biosynthesis: 5, 1
- streptomycin biosynthesis: 5, 1
- CDP-6-deoxy-D-gulose biosynthesis: 5, 1
- inosine-5'-phosphate biosynthesis I: 5, 3
- IMPSYN-HIGH-HCO3: 5, 3
- guanosine ribonucleotides de novo biosynthesis: 5, 2
- N-acetylneuraminate and N-acetylmannosamine degradation I: 5, 2
- peptidoglycan maturation (meso-diaminopimelate containing): 5, 1
- EXC-STARCH-N27: 5, 1
- NAD salvage pathway I (PNC VI cycle): 4, 2
- (S)-lactate fermentation to propanoate, acetate and hydrogen: 4, 3
- L-threonine degradation I: 4, 3
- 2'-deoxy-alpha-D-ribose 1-phosphate degradation: 4, 3
- ammonia assimilation cycle III: 4, 2
- L-ornithine biosynthesis I: 4, 4
- L-homoserine biosynthesis: 4, 3
- L-cysteine biosynthesis VII (from S-sulfo-L-cysteine): 4, 1
- L-methionine degradation II: 4, 1
- dimethyl sulfide biosynthesis from methionine: 4, 1
- UDP-N-acetylmuramoyl-pentapeptide biosynthesis III (meso-diaminopimelate containing): 4, 4
- coenzyme B biosynthesis: 4, 1
- ethylene glycol biosynthesis (engineered): 4, 1
- erythritol biosynthesis I: 4, 1
- sucrose biosynthesis III: 4, 1
- formaldehyde oxidation I: 4, 1
- L-isoleucine biosynthesis II: 4, 3
- L-isoleucine biosynthesis IV: 4, 3
- anteiso-branched-chain fatty acid biosynthesis: 4, 3
- odd iso-branched-chain fatty acid biosynthesis: 4, 3
- even iso-branched-chain fatty acid biosynthesis: 4, 3
- beta-D-glucuronide and D-glucuronate degradation: 4, 1
- pectin degradation II: 4, 1
- chorismate biosynthesis from 3-dehydroquinate: 4, 3
- ethylene glycol degradation: 4, 1
- L-lactaldehyde degradation (anaerobic): 4, 1
- PWY-8440: 4, 1
- FUCDEGRA-NP: 4, 1
- iso-bile acids biosynthesis I: 4, 1
- bile acids 3-O-epimerization: 4, 1
- pyrimidine deoxyribonucleotides de novo biosynthesis II: 4, 1
- adenosine deoxyribonucleotides de novo biosynthesis II: 4, 1
- guanosine deoxyribonucleotides de novo biosynthesis II: 4, 1
- superoxide radicals degradation: 3, 1
- PWY2: 3, 1
- S-adenosyl-L-methionine cycle II: 3, 2
- S-adenosyl-L-methionine salvage I: 3, 2
- PWY-6151-GS: 3, 2
- glycine betaine degradation I: 3, 2
- glycine betaine degradation III: 3, 2
- gallate degradation III (anaerobic): 3, 3
- acetate conversion to acetyl-CoA: 3, 0
- cis-genanyl-CoA degradation: 3, 0
- PWY-8328: 3, 0
- L-glutamine biosynthesis I: 3, 1
- ammonia assimilation cycle II: 3, 1
- L-aspartate degradation II (aerobic): 3, 1
- L-aspartate degradation III (anaerobic): 3, 1
- L-asparagine biosynthesis I: 3, 2
- L-asparagine biosynthesis III (tRNA-dependent): 3, 2
- mycolyl-arabinogalactan-peptidoglycan complex biosynthesis: 3, 2
- UDP-alpha-D-galactose biosynthesis: 3, 2
- ppGpp biosynthesis: 3, 1
- dipicolinate biosynthesis: 3, 3
- L-homocysteine biosynthesis: 3, 2
- S-methyl-5-thio-alpha-D-ribose 1-phosphate degradation II: 3, 2
- S-methyl-5-thio-alpha-D-ribose 1-phosphate degradation III: 3, 2
- L-phenylalanine degradation II (anaerobic): 3, 1
- L-phenylalanine biosynthesis I: 3, 1
- L-phenylalanine degradation VI (Stickland reaction): 3, 1
- beta-alanine degradation II: 3, 1
- acrylate degradation: 3, 1
- propanoyl-CoA degradation II: 3, 1
- beta-(1,4)-mannan degradation: 3, 2
- beta-1,4-D-mannosyl-N-acetyl-D-glucosamine degradation: 3, 2
- L-lysine degradation I: 3, 2
- L-lysine degradation X: 3, 2
- 2,4-dinitrotoluene degradation: 3, 1
- 5-aminoimidazole ribonucleotide biosynthesis I: 3, 3
- 5-aminoimidazole ribonucleotide biosynthesis II: 3, 3
- adenosine ribonucleotides de novo biosynthesis: 3, 2
- urea cycle: 3, 2
- L-alanine biosynthesis I: 3, 2
- L-isoleucine degradation I: 3, 2
- L-leucine degradation I: 3, 2
- L-leucine degradation IV (Stickland reaction): 3, 2
- L-valine degradation III (oxidative Stickland reaction): 3, 2
- PWY-8184: 3, 2
- L-leucine degradation V (oxidative Stickland reaction): 3, 2
- L-threonine biosynthesis: 3, 1
- Entner-Doudoroff pathway III (semi-phosphorylative): 3, 2
- 4-deoxy-L-threo-hex-4-enopyranuronate degradation: 3, 2
- D-fructuronate degradation: 3, 2
- 3,6-anhydro-alpha-L-galactopyranose degradation: 3, 2
- trehalose biosynthesis IV: 3, 1
- N-acetylneuraminate and N-acetylmannosamine degradation II: 3, 1
- spermidine biosynthesis I: 3, 1
- N-acetyl-D-galactosamine degradation: 3, 2
- D-galactosamine and N-acetyl-D-galactosamine degradation: 3, 2
- cyanide degradation: 3, 1
- phosphopantothenate biosynthesis I: 3, 1
- coenzyme A biosynthesis I (prokaryotic): 3, 1
- pyridoxal 5'-phosphate biosynthesis I: 3, 2
- thiazole component of thiamine diphosphate biosynthesis II: 3, 3
- thiazole component of thiamine diphosphate biosynthesis I: 3, 3
- THIAZOLE-SYN-GS1: 3, 3
- thioredoxin pathway: 3, 1
- glutathione-glutaredoxin redox reactions: 3, 0
- L-methionine degradation I (to L-homocysteine): 2, 1
- S-adenosyl-L-methionine biosynthesis: 2, 1
- NAD biosynthesis from 2-amino-3-carboxymuconate semialdehyde: 2, 1
- NAD salvage pathway II (PNC IV cycle): 2, 1
- NAD de novo biosynthesis IV (anaerobic): 2, 1
- NAD de novo biosynthesis III: 2, 1
- NAD de novo biosynthesis I (from aspartate): 2, 1
- reductive monocarboxylic acid cycle: 2, 1
- 2-aminoethylphosphonate degradation I: 2, 2
- 2-hydroxypenta-2,4-dienoate degradation: 2, 2
- L-threonine degradation IV: 2, 2
- triethylamine degradation: 2, 2
- 2-deoxy-D-ribose degradation I: 2, 2
- sulfoacetaldehyde degradation IV: 2, 2
- L-lysine fermentation to acetate and butanoate: 2, 2
- acetate and ATP formation from acetyl-CoA I: 2, 2
- sulfoacetaldehyde degradation I: 2, 2
- pyruvate fermentation to acetate II: 2, 2
- sulfolactate degradation II: 2, 2
- lactate fermentation to acetate, CO2 and hydrogen (Desulfovibrionales): 2, 2
- L-glutamate biosynthesis II: 2, 1
- L-glutamate degradation V (via hydroxyglutarate): 2, 2
- 4-aminobutanoate degradation V: 2, 2
- L-glutamate degradation X: 2, 1
- L-glutamate degradation XI (reductive Stickland reaction): 2, 2
- glutaminyl-tRNAgln biosynthesis via transamidation: 2, 2
- purine nucleobases degradation I (anaerobic): 2, 2
- ectoine biosynthesis: 2, 2
- spermidine biosynthesis II: 2, 2
- norspermidine biosynthesis: 2, 2
- grixazone biosynthesis: 2, 2
- L-methionine biosynthesis IV: 2, 2
- platensimycin biosynthesis: 2, 2
- cremeomycin biosynthesis: 2, 2
- PWY-6559-2: 2, 2
- CMP phosphorylation: 2, 1
- L-arginine degradation III (arginine decarboxylase/agmatinase pathway): 2, 2
- putrescine biosynthesis I: 2, 2
- UTP and CTP dephosphorylation II: 2, 1
- UTP and CTP dephosphorylation I: 2, 1
- L-tyrosine degradation II: 2, 1
- 4-hydroxyphenylpyruvate biosynthesis: 2, 1
- L-tyrosine degradation IV (to 4-methylphenol): 2, 1
- L-tyrosine degradation V (Stickland reaction): 2, 1
- indole-3-acetate biosynthesis VI (bacteria): 2, 1
- L-tryptophan degradation IV (via indole-3-lactate): 2, 1
- L-tyrosine degradation I: 2, 1
- L-tyrosine biosynthesis I: 2, 1
- PWY-8017-2: 2, 1
- D-xylose degradation IV: 2, 1
- pentose phosphate pathway (non-oxidative branch) II: 2, 1
- D-mannose degradation I: 2, 1
- PWY3O-1743: 2, 1
- S-(6-hydroxy-4-methylhexan-4-yl)-L-cysteinylglycine degradation: 2, 1
- trehalose degradation I (low osmolarity): 2, 1
- putrescine degradation I: 2, 1
- putrescine degradation IV: 2, 1
- putrescine degradation V: 2, 1
- glycine biosynthesis I: 2, 1
- folate polyglutamylation: 2, 1
- glycerol degradation II: 2, 2
- Calvin-Benson-Bassham cycle: 2, 2
- purine ribonucleosides degradation: 2, 1
- mevalonate pathway II (archaea): 2, 0
- mono-trans, poly-cis decaprenyl phosphate biosynthesis: 2, 0
- bisabolene biosynthesis (engineered): 2, 0
- isoprene biosynthesis II (engineered): 2, 0
- mevalonate pathway I: 2, 0
- inosine 5'-phosphate degradation: 2, 1
- pyruvate fermentation to butanol II (engineered): 2, 1
- succinate fermentation to butanoate: 2, 1
- reductive acetyl coenzyme A pathway I (homoacetogenic bacteria): 2, 1
- formate assimilation into 5,10-methylenetetrahydrofolate: 2, 1
- formaldehyde oxidation VII (THF pathway): 2, 1
- LWP-GS: 2, 1
- adenine and adenosine salvage II: 2, 1
- aminopropanol phosphate biosynthesis II: 2, 3
- alginate degradation: 2, 1
- 2-deoxy-D-glucose 6-phosphate degradation: 2, 1
- pyrimidine deoxyribonucleotides biosynthesis from CTP: 2, 1
- L-tyrosine biosynthesis II: 2, 1
- L-phenylalanine biosynthesis II: 2, 1
- L-tyrosine biosynthesis III: 2, 1
- 3-dehydroquinate biosynthesis I: 2, 2
- N-acetylglucosamine degradation I: 2, 1
- chitin derivatives degradation: 2, 1
- tetrapyrrole biosynthesis I (from glutamate): 2, 2
- glycerol degradation III: 2, 2
- glycine betaine biosynthesis I (Gram-negative bacteria): 2, 1
- choline degradation I: 2, 1
- glycine betaine biosynthesis II (Gram-positive bacteria): 2, 1
- 1,2-propanediol biosynthesis from lactate (engineered): 2, 1
- m-cresol degradation: 2, 1
- 1,3-dimethylbenzene degradation to 3-methylbenzoate: 2, 1
- 1,4-dimethylbenzene degradation to 4-methylbenzoate: 2, 1
- 3-chlorotoluene degradation II: 2, 1
- 2,5-xylenol and 3,5-xylenol degradation: 2, 1
- toluene degradation to benzoate: 2, 1
- tetrahydrofolate biosynthesis II: 2, 1
- tetrahydrofolate biosynthesis: 2, 1
- L-proline biosynthesis I: 2, 1
- ISOBILE-BIOSYN: 2, 1
- L-serine biosynthesis I: 2, 1
- 2FLHYD: 2, 2
- arsenate detoxification I: 2, 3
- L-alanine biosynthesis III: 2, 2
- molybdopterin biosynthesis: 2, 2
- [2Fe-2S] iron-sulfur cluster biosynthesis: 2, 2
- tRNA-uridine 2-thiolation and selenation (bacteria): 2, 2
- bis(guanylyl molybdopterin) cofactor sulfurylation: 2, 2
- cytidylyl molybdenum cofactor sulfurylation: 2, 2
- glycolate and glyoxylate degradation I: 1, 1
- D-malate degradation: 1, 1
- gentisate degradation II: 1, 1
- L-serine degradation: 1, 1
- L-alanine degradation II (to D-lactate): 1, 1
- L-glutamate degradation I: 1, 1
- ethene biosynthesis IV (engineered): 1, 1
- L-glutamate biosynthesis III: 1, 1
- L-glutamine degradation I: 1, 1
- L-glutamate biosynthesis I: 1, 1
- trans-4-hydroxy-L-proline degradation II: 1, 2
- L-arabinose degradation III: 1, 2
- D-galacturonate degradation II: 1, 2
- D-galactarate degradation II: 1, 2
- D-glucarate degradation II: 1, 2
- D-glucuronate degradation II: 1, 2
- L-lyxonate degradation: 1, 2
- D-xylose degradation V: 1, 2
- type I lipoteichoic acid biosynthesis (S. aureus): 1, 1
- glycine degradation (Stickland reaction): 1, 1
- glyoxylate cycle: 1, 1
- glycine biosynthesis III: 1, 1
- UDP-N-acetyl-D-galactosamine biosynthesis I: 1, 1
- teichuronic acid biosynthesis (B. subtilis 168): 1, 1
- L-asparagine biosynthesis II: 1, 2
- L-arginine degradation X (arginine monooxygenase pathway): 1, 1
- L-arginine degradation IV (arginine decarboxylase/agmatine deiminase pathway): 1, 1
- arginine dependent acid resistance: 1, 1
- putrescine biosynthesis II: 1, 1
- spermidine biosynthesis III: 1, 1
- D-cycloserine biosynthesis: 1, 1
- L-homophenylalanine biosynthesis: 1, 1
- 3-hydroxypropanoate cycle: 1, 1
- glyoxylate assimilation: 1, 1
- L-cysteine degradation III: 1, 1
- glycerol degradation V: 1, 1
- AC-BUT-COATRANS: 1, 1
- PHLOROGLUCINOL-DEG-PWY: 1, 1
- adenine salvage: 1, 1
- L-citrulline degradation: 1, 0
- L-ornithine degradation II (Stickland reaction): 1, 0
- PWY-8187: 1, 0
- ARGDEGRAD-PWY2: 1, 0
- L-threonine degradation III (to methylglyoxal): 1, 2
- L-threonine degradation II: 1, 2
- UDP-beta-L-arabinose biosynthesis I (from UDP-alpha-D-xylose): 1, 1
- D-arabitol degradation: 1, 1
- xylitol degradation: 1, 1
- D-xylose degradation I: 1, 1
- tetrahydrofolate salvage from 5,10-methenyltetrahydrofolate: 1, 1
- L-glutamate degradation IX (via 4-aminobutanoate): 1, 1
- taurine biosynthesis I: 1, 1
- L-lysine degradation V: 1, 1
- CMP-legionaminate biosynthesis I: 1, 1
- L-lysine degradation IV: 1, 1
- quinate degradation II: 1, 1
- spermine biosynthesis: 1, 1
- galactitol degradation: 1, 1
- lactose and galactose degradation I: 1, 1
- fructose degradation: 1, 1
- D-arabinose degradation I: 1, 1
- fucose degradation: 1, 1
- 4-nitrotoluene degradation I: 1, 1
- p-cymene degradation to p-cumate: 1, 1
- (-)-dehydrodiconiferyl alcohol degradation: 1, 1
- L-arginine degradation II (AST pathway): 1, 1
- pyrimidine deoxyribonucleotides de novo biosynthesis III: 1, 1
- PI-ABC-TRANS: 1, 1
- arsenate detoxification III (mycothiol): 1, 2
- arsenate detoxification II: 1, 2
- roxarsone degradation I: 1, 2
- queuosine biosynthesis: 1, 1
- queuosine biosynthesis III (queuosine salvage): 1, 1
- acyl-[acyl-carrier protein] thioesterase pathway: 1, 1
- palmitoleate biosynthesis II (plants and bacteria): 1, 1
- palmitate biosynthesis II (type II fatty acid synthase): 1, 1
- cis-vaccenate biosynthesis: 1, 1
- stearate biosynthesis II (bacteria and plants): 1, 1
- palmitate biosynthesis I (type I fatty acid synthase): 1, 1
- palmitoleate biosynthesis I (from (5Z)-dodec-5-enoate): 1, 1
- bacterial bioluminescence: 1, 1
- mycobacterial sulfolipid biosynthesis: 1, 1
- PWY-8279: 1, 1
- stearate biosynthesis IV: 1, 1
- trans-lycopene biosynthesis II (oxygenic phototrophs and green sulfur bacteria): 1, 1
- pyruvate to cytochrome bo oxidase electron transfer: 1, 1
- pyruvate to cytochrome bd oxidase electron transfer: 1, 1
- L-arginine degradation IX (arginine:pyruvate transaminase pathway): 1, 1
- acetate formation from acetyl-CoA (succinate): 1, 1
- NADP-RED-FD-NADH: 1, 1

Biomass reaction Bacterial Gram-negative biomass reaction: 34.9229 H2O + 40.1655 ATP + 0.145888 L-Methionine + 0.00394667 S-Adenosyl-L-methionine + 0.00394667 NAD + 0.00394667 CoA + 0.204843 L-Serine + 0.249808 L-Glutamate + 0.00394667 NADP + 0.249808 L-Glutamine + 0.136423 UTP + 0.228825 L-Aspartate + 0.487626 L-Alanine + 0.581554 Glycine + 0.203371 GTP + 0.32575 L-Lysine + 0.228825 L-Asparagine + 0.280785 L-Arginine + 0.126317 CTP + 0.00394667 TPP + 0.0539586 L-Tryptophan + 0.175865 L-Phenylalanine + 0.1309 L-Tyrosine + 0.0869334 L-Cysteine + 0.00394667 Tetrahydrofolate + 0.00394667 5-Methyltetrahydrofolate + 0.240815 L-Threonine + 0.427672 L-Leucine + 0.00394667 Putrescine + 0.0899311 L-Histidine + 0.401692 L-Valine + 0.00394667 10-Formyltetrahydrofolate + 0.00394667 Spermidine + 0.275789 L-Isoleucine + 0.0137989 Bactoprenyl diphosphate + 0.00394667 FAD + 0.00394667 Heme + 0.00729432 Zn2+ + 0.00729432 Co2+ + 0.00729432 fe3 + 0.00729432 Ca2+ + 0.00729432 Cu2+ + 0.00729432 Fe2+ + 0.00729432 K+ + 0.00394667 GSH + 0.209839 L-Proline + 0.00394667 ACP + 0.0246833 dATP + 0.025486 dCTP + 0.025486 dGTP + 0.0246833 TTP + 0.00729432 Sulfate + 0.00729432 Mg + 0.00729432 Cl- + 0.00729432 Mn2+ + 0.00394667 Pyridoxal phosphate + 0.00394667 Riboflavin + 0.00394667 Calomide + 0.00394667 Siroheme + 0.0104045 Phosphatidylglycerol dioctadecanoyl + 0.0104045 Stearoylcardiolipin (B. subtilis) + 0.0104045 Diisoheptadecanoylphosphatidylglycerol + 0.0104045 Isoheptadecanoylcardiolipin (B. subtilis) + 0.0104045 Dianteisoheptadecanoylphosphatidylglycerol + 0.0104045 Anteisoheptadecanoylcardiolipin (B. subtilis) + 0.0104045 phosphatidylethanolamine dioctadecanoyl + 0.0104045 Dianteisoheptadecanoylphosphatidylethanolamine + 0.0104045 Diisoheptadecanoylphosphatidylethanolamine + 0.0137989 core oligosaccharide lipid A + 0.0137989 Peptidoglycan polymer (n subunits) => 40 H+ + 40 ADP + 39.9927 Phosphate + 0.731926 PPi + 0.00394667 apo-ACP + 0.00394667 Dimethylbenzimidazole + 0.00394667 Cobinamide + 0.0137989 Peptidoglycan polymer (n-1 subunits) + Biomass